Methane metabolism in Bacteroides sp. CAG:144
Subsystem of 1262736.0 (lanl/friendlyNets), a genome-scale metabolic model of Bacteroides sp. CAG:144. It holds 3 reactions and 4 genes.
The model file names no subsystems; reactions are grouped by the subsystem or pathway that their identifiers have in BiGG, VMH, KEGG or MetaCyc, so a group may be only a fragment of its pathway.

- D-fructose-6-phosphate + ATP → D-fructose-1,6-bisphosphate + ADP + H+ in the cytosol. ATP:D-fructose-6-phosphate 1-phosphotransferase (EC 2.7.1.11), encoded by CDA22388.1 or CDA21223.1.
- H2O + D-fructose-1,6-bisphosphate → Phosphate + D-fructose-6-phosphate in the cytosol. D-Fructose-1,6-bisphosphate 1-phosphohydrolase (EC 3.1.3.11), encoded by CDA21711.1.
- D-fructose-1,6-bisphosphate ⇌ Glycerone-phosphate + Glyceraldehyde3-phosphate in the cytosol. D-fructose-1,6-bisphosphate D-glyceraldehyde-3-phosphate-lyase (glycerone-phosphate-forming) (EC 4.1.2.13), encoded by CDA21569.1.